One subsystem of bin35.fa_assembly.RAST.mdl (vicru93/Community-scale-metabolic-modelling-in-AD), a genome-scale metabolic model of an organism or community that the file does not name: 6 reactions and 8 genes.
The model file names no subsystems; reactions are grouped by the subsystem or pathway that their identifiers have in BiGG, VMH, KEGG or MetaCyc, so a group may be only a fragment of its pathway.

1. murein D,D-endopeptidase (murein4px4p) (periplasm)
   H2O + two disacharide linked murein units, tetrapeptide corsslinked tetrapeptide (A2pm->D-ala) (middle of chain) <-> two linked disacharide tetrapeptide murein units (uncrosslinked, middle of chain)  (cytosol)
   Genes: bin35.fa_assembly.RAST.CDS.1792_mRNA and bin35.fa_assembly.RAST.CDS.880 and bin35.fa_assembly.RAST.CDS.880_mRNA and bin35.fa_assembly.RAST.CDS.2007_mRNA and bin35.fa_assembly.RAST.CDS.1792 and bin35.fa_assembly.RAST.CDS.2007
   MetaNetX MNXR101434

2. N-Acetyl-D-glucosamine(anhydrous)N-Acetylmuramyl-tripeptide amidase
   H2O + N-Acetyl-D-glucosamine(anhydrous)N-Acetylmuramyl-tripeptide <-> L-alanine-D-glutamate-meso-2,6-diaminoheptanedioate + N-Acetyl-D-glucosamine(anhydrous)N-Acetylmuramic acid  (cytosol)
   Genes: bin35.fa_assembly.RAST.CDS.356_mRNA and bin35.fa_assembly.RAST.CDS.356
   MetaNetX MNXR95543

3. anhydrous-N-Acetylmuramyl-tripeptide amidase
   H2O + 1,6-anhydrous-N-Acetylmuramyl-tripeptide <-> L-alanine-D-glutamate-meso-2,6-diaminoheptanedioate + 1,6-anhydrous-N-Acetylmuramate  (cytosol)
   Genes: bin35.fa_assembly.RAST.CDS.356_mRNA and bin35.fa_assembly.RAST.CDS.356
   MetaNetX MNXR95792

4. anhydrous-N-Acetylmuramyl-tetrapeptide amidase
   H2O + 1,6-anhydrous-N-Acetylmuramyl-tetrapeptide <-> L-alanine-D-glutamate-meso-2,6-diaminoheptanedioate-D-alanine + 1,6-anhydrous-N-Acetylmuramate  (cytosol)
   Genes: bin35.fa_assembly.RAST.CDS.356_mRNA and bin35.fa_assembly.RAST.CDS.356
   MetaNetX MNXR95793

5. N-Acetyl-D-glucosamine(anhydrous)N-Acetylmuramyl-tetrapeptide amidase
   H2O + N-Acetyl-D-glucosamine(anhydrous)N-Acetylmuramyl-tetrapeptide <-> L-alanine-D-glutamate-meso-2,6-diaminoheptanedioate-D-alanine + N-Acetyl-D-glucosamine(anhydrous)N-Acetylmuramic acid  (cytosol)
   Genes: bin35.fa_assembly.RAST.CDS.356_mRNA and bin35.fa_assembly.RAST.CDS.356
   MetaNetX MNXR95546

6. murein D,D-endopeptidase (murein4px4px4p) (periplasm)
   H2O + three disacharide linked murein units (tetrapeptide crosslinked tetrapeptide (A2pm->D-ala) & tetrapeptide corsslinked tetrapeptide (A2pm->D-ala)) (middle of chain) <-> three disacharide linked murein units (tetrapeptide crosslinked tetrapeptide (A2pm->D-ala), one uncrosslinked tetrapaptide) (middle of chain)  (cytosol)
   Genes: bin35.fa_assembly.RAST.CDS.1792_mRNA and bin35.fa_assembly.RAST.CDS.880 and bin35.fa_assembly.RAST.CDS.880_mRNA and bin35.fa_assembly.RAST.CDS.2007_mRNA and bin35.fa_assembly.RAST.CDS.1792 and bin35.fa_assembly.RAST.CDS.2007
   MetaNetX MNXR101437

Genes: bin35.fa_assembly.RAST.CDS.1792_mRNA, bin35.fa_assembly.RAST.CDS.880, bin35.fa_assembly.RAST.CDS.880_mRNA, bin35.fa_assembly.RAST.CDS.2007_mRNA, bin35.fa_assembly.RAST.CDS.1792, bin35.fa_assembly.RAST.CDS.2007, bin35.fa_assembly.RAST.CDS.356_mRNA, bin35.fa_assembly.RAST.CDS.356

Subsystem: Murein Recycling